A KEGG organism pathway
Organism: Campylobacter jejuni subsp. jejuni M1 (Prokaryotes > Bacteria > Campylobacterota > Campylobacter)
Derived from the reference map by orthology, which does not show that the pathway is active here.

[Reaction sequence 1]
Step 1: Acetyl-CoA <=> Acetyl phosphate. Acetyl-CoA + Orthophosphate <=> CoA + Acetyl phosphate (R00230, EC 2.3.1.8). Catalysed by phosphate acetyltransferase: pta (CJM1_0671).
Step 2: Acetyl phosphate <=> Acetate. ATP + Acetate <=> ADP + Acetyl phosphate (R00315, EC 2.7.2.1). Catalysed by acetate kinase: ackA (CJM1_0672).

[Further reactions]
  Taurine => 5-L-Glutamyl-taurine. (5-L-Glutamyl)-peptide + Taurine <=> Peptide + 5-L-Glutamyl-taurine (R01687, EC 2.3.2.2). Catalysed by gamma-glutamyltranspeptidase / glutathione hydrolase: ggt (CJM1_0038).

This pathway is Taurine and hypotaurine metabolism - Campylobacter jejuni subsp. jejuni M1.
KEGG pathway cjm00430
Class: Metabolism > Metabolism of other amino acids

[Modules complete in this genome]
  Phosphate acetyltransferase-acetate kinase pathway, acetyl-CoA => acetate (M00579)
